Path2Models BMID000000140390: Glutathione metabolism
Organism: Lactobacillus kefiranofaciens (strain ZW3)
6 reactions and 8 genes.
The model assigns no subsystems; reactions are grouped by the KEGG pathway of their KEGG reaction, so a group may be only a fragment of its pathway. Arrows are two-way because the pipeline did not curate directions.

- H(+) + 6-O-phosphono-D-glucono-1,5-lactone + NADPH <-> NADP(+) + beta-D-glucose 6-phosphate(2-) in the intracellular. D-glucose-6-phosphate:NADP+ 1-oxidoreductase (EC 1.1.1.49), encoded by WANG_0117 or MetaCyc_GHZJ_117_MONOMER. KEGG R00835, R02736.
- CO(2) + D-ribulose 5-phosphate(2-) + NADPH <-> 6-phosphonatooxy-D-gluconate + NADP(+) in the intracellular. 6-phospho-D-gluconate:NADP+ 2-oxidoreductase (decarboxylating) (EC 1.1.1.-, 1.1.1.44), encoded by WANG_1477 or MetaCyc_GHZJ_1524_MONOMER. KEGG R01528.
- H(+) + glutathione disulfide(2-) + NADPH <-> NADP(+) + 2 glutathione in the intracellular. glutathione:NADP+ oxidoreductase (EC 1.6.4.2, 1.8.1.7), encoded by WANG_1267. KEGG R00115.
- H(+) + L-ornithinium(1+) <-> putrescine + CO(2) in the intracellular. L-ornithine carboxy-lyase (putrescine-forming) (EC 4.1.1.17), encoded by WANG_0676 or MetaCyc_GHZJ_709_MONOMER. KEGG R00670.
- H2O + R-S-Cysteinylglycine <-> S-alkyl-L-cysteine + glycine in the intracellular. R04951 (EC 3.4.11.1, 3.4.11.2, 3.4.11.23, 3.4.13.-), encoded by WANG_1387. KEGG R04951.
- H2O + L-cysteinylglycine <-> glycine + L-cysteine zwitterion in the intracellular. L-cysteinylglycine dipeptidase (EC 3.4.11.1, 3.4.11.2, 3.4.11.23, 3.4.13.-, 3.4.13.18, 3.4.13.3), encoded by WANG_1387. KEGG R00899.